EMBL GEMs Clostridium polysaccharolyticum DSM 1801: Amino Acid Metabolism
Organism: Clostridium polysaccharolyticum DSM 1801
7 reactions and 8 genes.
The model file names no subsystems; reactions are grouped by the subsystem or pathway that their identifiers have in BiGG, VMH, KEGG or MetaCyc, so a group may be only a fragment of its pathway.

reaction | equation | compartment | EC | gene rule | PMID
Carboxyspermidine dehydrogenase | L-Aspartate 4-semialdehyde + H+ + NADPH + Putrescine -> H2O + NADP+ + Carboxyspermidine | cytosol | 1.5.1.43 | WP_092477911.1 | -
Carboxynorspermidine decarboxylase | H+ + Carboxyspermidine -> CO2 + Spermidine | cytosol | 4.1.1.96 | WP_092477910.1 | -
Phenylacetate-CoA ligase (hydroxyphenylacetate) | ATP + CoA + 4-Hydroxyphenylacetate -> AMP + Diphosphate + 4 Hydroxyphenylacetyl CoA C29H42N7O18P3S | cytosol | 6.2.1.- | WP_092476141.1 or WP_092478899.1 | -
Phenylacetate-CoA ligase (indoleacetate) | ATP + CoA + Indole 3 acetate -> AMP + Diphosphate + S-2-(indol-3-yl)acetyl-CoA | cytosol | - | WP_092476141.1 or WP_092478899.1 | -
Pyridoxal-5-phosphate synthase | Glyceraldehyde 3-phosphate + L-Glutamine + Alpha-D-Ribose 5-phosphate -> L-Glutamate + H+ + 3 H2O + Phosphate + Pyridoxal 5'-phosphate | cytosol | - | WP_092479153.1 and WP_092479155.1 | -
Ornithine transacetylase | N2-Acetyl-L-ornithine + L-Glutamate <-> N-Acetyl-L-glutamate + Ornithine | cytosol | 2.3.1.35 | WP_092476200.1 or WP_092478551.1 | -
Phosphoserine:homoserine phosphotransferase | L-Homoserine + O-Phospho-L-serine -> O-Phospho-L-homoserine + L-Serine | cytosol | - | - | -